One subsystem of 28091.9 (emmamglass/PATHGENN), a genome-scale metabolic model of Neisseria weaveri: 18 reactions and 23 genes.
The model file names no subsystems; reactions are grouped by the subsystem or pathway that their identifiers have in BiGG, VMH, KEGG or MetaCyc, so a group may be only a fragment of its pathway.
Gene identifiers with a prefix, such as ppb:PPUBIRD1_3811, appear to be sequence matches in KEGG and can belong to other species.

reaction | equation | compartment | EC | gene rule | PMID
CTP:3-deoxy-D-manno-octulosonate cytidylyltransferase | KDO + CTP -> CMP-KDO + PPi + H+ | cytosol | 2.7.7.38 | ppb:PPUBIRD1_3811 or nwe:SAMEA3174300_1263 or lyj:FKV23_08795 | -
Cmp-3-Deoxy-D-Manno-Oct-2-Ulosonate:(Kdo)-Lipid Iva 3-Deoxy-D-Manno-Oct-2-Ulosonate Transferase | CMP-KDO + KDO-lipid IV(A) <-> kdo2-lipid iva + CMP + H+ | cytosol | 2.4.99.13 | nwe:SAMEA3174300_1768 or hhl:Halha_2401 | -
LAUROYLACYLTRAN-RXN | Dodecanoyl-ACP + kdo2-lipid iva <-> Lauroyl-KDO2-lipid IV(A) + ACP | cytosol | 2.3.1.-, 2.3.1.241 | nwe:SAMEA3174300_1426 or nwe:SAMEA3174300_1436 | -
(3R)-3-Hydroxymyristoyl-[Acyl-Carrier Protein]:Udp-3-O-[(3R)-3-Hydroxymyristoyl]-Alpha-D-Glucosamine N-Acetyltransferase | UDP-2,3-bis(3-hydroxytetradecanoyl)glucosamine + ACP <-> UDP-3-O-(beta-hydroxymyristoyl)-D-glucosamine + HMA | cytosol | 2.3.1.191 | nwe:SAMEA3174300_1537 or lgt:E4T54_06310 | -
LpxC deacetylase | UDP-3-O-(beta-hydroxymyristoyl)-N-acetylglucosamine + H2O <-> UDP-3-O-(beta-hydroxymyristoyl)-D-glucosamine + Acetate | cytosol | 3.5.1.108 | bhp:BHAMNSH16_10135 or nwe:SAMEA3174300_1761 | -
(R)-3-Hydroxytetradecanoly-[Acyl-Carrier-Protein]:Udp-N-Acetyl-Glucosamine 3-O-(3-Hydroxytetradecanoyl)Transferase | UDP-N-acetylglucosamine + H+ + HMA <-> UDP-3-O-(beta-hydroxymyristoyl)-N-acetylglucosamine + ACP | cytosol | 2.3.1.129 | nwe:SAMEA3174300_1535 | -
Cmp-3-Deoxy-D-Manno-Oct-2-Ulosonate:Lipid Iva 3-Deoxy-D-Manno-Oct-2-Ulosonate Transferase | Lipid IV(A) + CMP-KDO <-> KDO-lipid IV(A) + CMP + H+ | cytosol | 2.4.99.12 | nwe:SAMEA3174300_1768 or hhl:Halha_2401 | -
2-Dehydro-3-deoxy-D-octonate-8-phosphate | D-Arabinose5-phosphate + H2O + Phosphoenolpyruvate -> 3-Deoxy-D-manno-octulosonate8-phosphate + Phosphate | cytosol | 2.5.1.55, 4.1.2.16 | nwe:SAMEA3174300_1604 | -
sedoheptulose 7-phosphate isomerase | Sedoheptulose7-phosphate <-> D-Glycero-D-manno-heptose7-phosphate | cytosol | 5.3.1.28 | nwe:SAMEA3174300_2048 | -
D-glycero-D-manno-heptose 7-phosphate kinase | D-Glycero-D-manno-heptose7-phosphate + ATP <-> D-Glycero-D-manno-heptose1-7-bisphosphate + ADP + H+ | cytosol | 2.7.1.167 | nwe:SAMEA3174300_0219 | -
D-Glycero-Beta-D-Manno-Heptose 1,7-Bisphosphate 7-Phosphohydrolase | H2O + D-Glycero-D-manno-heptose1-7-bisphosphate <-> Phosphate + D-Glycero-D-manno-heptose1-phosphate | cytosol | 3.1.3.82 | nwe:SAMEA3174300_1172 | -
D-glycero-D-manno-hepose 1-phosphate adenyltransferase | ATP + D-Glycero-D-manno-heptose1-phosphate -> PPi + ADP-D-glycero-D-manno-heptose | cytosol | 2.7.7.70 | nwe:SAMEA3174300_2025 | -
ADP-D-glycero-D-manno-heptose 6-epimerase | ADP-D-glycero-D-manno-heptose <-> ADP-L-glycero-D-manno-heptose | cytosol | 5.1.3.20 | nwe:SAMEA3174300_0218 | -
D-glycero-alpha-D-manno-heptose 7-phosphate aldose-ketose-isomerase | Sedoheptulose7-phosphate <-> (5R)-5-[(1R)-1-hydroxy-2-(phosphonatooxy)ethyl]-alpha-D-lyxopyranose | cytosol | 5.3.1.28 | nwe:SAMEA3174300_2048 | -
D-Glycero-Alpha-D-Manno-Heptose 1,7-Bisphosphate 7-Phosphohydrolase | (5R)-5-[(1R)-1-hydroxy-2-(phosphonatooxy)ethyl]-1-O-phosphonato-alpha-D-lyxopyranose + H2O <-> 1-O-phosphonato-D-glycero-alpha-D-manno-heptopyranose + Phosphate | cytosol | 3.1.3.83 | nwe:SAMEA3174300_1172 | -
Udp-2,3-Diacylglucosamine Pyrophosphatase | H2O + UDP-2,3-bis(3-hydroxytetradecanoyl)glucosamine -> 2 H+ + UMP + Lipid X | cytosol | 3.6.1.54 | nwe:SAMEA3174300_1225 | -
Udp-2,3-Bis(3-Hydroxytetradecanoyl)Glucosamine:2,3-Bis-(3-Hydroxytetradecanoyl)-Alpha-D-Glucosaminyl-1-Phosphate 2,3-Bis(3-Hydroxytetradecanoyl)-Glucosaminyltransferase | UDP-2,3-bis(3-hydroxytetradecanoyl)glucosamine + Lipid X <-> Lipid A disaccharide + UDP | cytosol | 2.4.1.182 | bacc:BRDCF_p905 or nwe:SAMEA3174300_1391 | -
Lipid-A 4'-Kinase | Lipid A disaccharide + ATP <-> ADP + H+ + Lipid IV(A) | cytosol | 2.7.1.130 | nst:Nstercoris_02039 or nwe:SAMEA3174300_1260 | -

Subsystem: Lipopolysaccharide biosynthesis